Biosynthesis of secondary metabolites - Buttiauxella agrestis (part 2 of 3)
KEGG pathway bage01110
Organism: Buttiauxella agrestis (Prokaryotes > Bacteria > Enterobacteria > Buttiauxella)
Genes are placed on KEGG's reference pathway by orthology. The organism may not use every step.
Only part of this genome's gene assignments is listed here.

## C5 isoprenoid biosynthesis, non-mevalonate pathway (module M00096, partly present)
(3) 2-C-Methyl-D-erythritol 4-phosphate <=> 4-(Cytidine 5'-diphospho)-2-C-methyl-D-erythritol. 2-C-Methyl-D-erythritol 4-phosphate + CTP <=> 4-(Cytidine 5'-diphospho)-2-C-methyl-D-erythritol + Diphosphate (R05633, EC 2.7.7.60). Catalysed by 2-C-methyl-D-erythritol 4-phosphate cytidylyltransferase: BADSM9389_09240.
(4) 4-(Cytidine 5'-diphospho)-2-C-methyl-D-erythritol <=> 2-Phospho-4-(cytidine 5'-diphospho)-2-C-methyl-D-erythritol. 4-(Cytidine 5'-diphospho)-2-C-methyl-D-erythritol + ATP <=> 2-Phospho-4-(cytidine 5'-diphospho)-2-C-methyl-D-erythritol + ADP (R05634, EC 2.7.1.148). Catalysed by 4-diphosphocytidyl-2-C-methyl-D-erythritol kinase: BADSM9389_23650.
(5) 2-Phospho-4-(cytidine 5'-diphospho)-2-C-methyl-D-erythritol <=> 2-C-Methyl-D-erythritol 2,4-cyclodiphosphate. 2-Phospho-4-(cytidine 5'-diphospho)-2-C-methyl-D-erythritol <=> 2-C-Methyl-D-erythritol 2,4-cyclodiphosphate + CMP (R05637, EC 4.6.1.12). Catalysed by 2-C-methyl-D-erythritol 2,4-cyclodiphosphate synthase: BADSM9389_09250.
(6) 2-C-Methyl-D-erythritol 2,4-cyclodiphosphate <=> 1-Hydroxy-2-methyl-2-butenyl 4-diphosphate. 2-C-Methyl-D-erythritol 2,4-cyclodiphosphate + 2 Reduced ferredoxin <=> 1-Hydroxy-2-methyl-2-butenyl 4-diphosphate + H2O + 2 Oxidized ferredoxin (R08689, EC 1.17.7.1). Catalysed by (E)-4-hydroxy-3-methylbut-2-enyl-diphosphate synthase: BADSM9389_10900. Alternatively: 1-Hydroxy-2-methyl-2-butenyl 4-diphosphate + H2O + Oxidized flavodoxin <=> 2-C-Methyl-D-erythritol 2,4-cyclodiphosphate + Reduced flavodoxin (R10859, EC 1.17.7.3). Catalysed by (E)-4-hydroxy-3-methylbut-2-enyl-diphosphate synthase: BADSM9389_10900.
(7) 1-Hydroxy-2-methyl-2-butenyl 4-diphosphate <=> Isopentenyl diphosphate. 1-Hydroxy-2-methyl-2-butenyl 4-diphosphate + 2 Reduced ferredoxin + 2 H+ <=> Isopentenyl diphosphate + 2 Oxidized ferredoxin + H2O (R05884, EC 1.17.7.4). Catalysed by 4-hydroxy-3-methylbut-2-en-1-yl diphosphate reductase: BADSM9389_06380.
(8) Isopentenyl diphosphate <=> Dimethylallyl diphosphate. Reaction R01123.

## Lysine biosynthesis, DAP aminotransferase pathway, aspartate => lysine (module M00527, partly present)
(1) L-Aspartate <=> 4-Phospho-L-aspartate. Reaction R00480 (lysC, BADSM9389_06180, BADSM9389_40630), as in step 1 of module M00018.
(2) 4-Phospho-L-aspartate <=> L-Aspartate 4-semialdehyde. Reaction R02291 (BADSM9389_02680, BADSM9389_30080), as in step 2 of module M00018.
(3) L-Aspartate 4-semialdehyde <=> (2S,4S)-4-Hydroxy-2,3,4,5-tetrahydrodipicolinate. L-Aspartate 4-semialdehyde + Pyruvate <=> (2S,4S)-4-Hydroxy-2,3,4,5-tetrahydrodipicolinate + H2O (R10147, EC 4.3.3.7). Catalysed by 4-hydroxy-tetrahydrodipicolinate synthase: BADSM9389_11170.
(4) (2S,4S)-4-Hydroxy-2,3,4,5-tetrahydrodipicolinate <=> 2,3,4,5-Tetrahydrodipicolinate. 2,3,4,5-Tetrahydrodipicolinate + NAD+ + H2O <=> (2S,4S)-4-Hydroxy-2,3,4,5-tetrahydrodipicolinate + NADH + H+ (R04198, EC 1.17.1.8). Catalysed by 4-hydroxy-tetrahydrodipicolinate reductase: BADSM9389_06620. Alternatively: 2,3,4,5-Tetrahydrodipicolinate + NADP+ + H2O <=> (2S,4S)-4-Hydroxy-2,3,4,5-tetrahydrodipicolinate + NADPH + H+ (R04199, EC 1.17.1.8). Catalysed by 4-hydroxy-tetrahydrodipicolinate reductase: BADSM9389_06620.
(5) 2,3,4,5-Tetrahydrodipicolinate <=> LL-2,6-Diaminoheptanedioate. Reaction R07613.
(6) LL-2,6-Diaminoheptanedioate <=> meso-2,6-Diaminoheptanedioate (R02735, EC 5.1.1.7). Catalysed by diaminopimelate epimerase: BADSM9389_39900.
(7) meso-2,6-Diaminoheptanedioate <=> L-Lysine. meso-2,6-Diaminoheptanedioate <=> L-Lysine + CO2 (R00451, EC 4.1.1.20). Catalysed by diaminopimelate decarboxylase: BADSM9389_08420.

## Ornithine-ammonia cycle (module M00978, partly present)
(1) Ammonia <=> L-Glutamine. ATP + L-Glutamate + Ammonia <=> ADP + Orthophosphate + L-Glutamine (R00253, EC 6.3.1.2). Catalysed by glutamine synthetase: BADSM9389_41480.
(2) L-Glutamine <=> Carbamoyl phosphate. 2 ATP + L-Glutamine + HCO3- + H2O <=> 2 ADP + Orthophosphate + L-Glutamate + Carbamoyl phosphate (R00575, EC 6.3.5.5). Catalysed by carbamoyl-phosphate synthase large subunit: carB (BADSM9389_06640); carbamoyl-phosphate synthase small subunit: BADSM9389_06630.
(3) Carbamoyl phosphate <=> L-Citrulline. Carbamoyl phosphate + L-Ornithine <=> Orthophosphate + L-Citrulline (R01398, EC 2.1.3.3). Catalysed by ornithine carbamoyltransferase: BADSM9389_05340.
(4) L-Citrulline <=> N-(L-Arginino)succinate. ATP + L-Citrulline + L-Aspartate <=> AMP + Diphosphate + N-(L-Arginino)succinate (R01954, EC 6.3.4.5). Catalysed by argininosuccinate synthase: BADSM9389_40450.
(5) N-(L-Arginino)succinate <=> L-Arginine. N-(L-Arginino)succinate <=> Fumarate + L-Arginine (R01086, EC 4.3.2.1). Catalysed by argininosuccinate lyase: BADSM9389_40440.
(6) L-Arginine <=> CO2 + Ammonia. Reaction R13308.

## Trehalose biosynthesis, D-glucose-1P => trehalose (module M00565, partly present)
(1) D-Glucose 1-phosphate <=> ADP-glucose. ATP + D-Glucose 1-phosphate <=> Diphosphate + ADP-glucose (R00948, EC 2.7.7.27). Catalysed by glucose-1-phosphate adenylyltransferase: glgC (BADSM9389_02710).
(2) ADP-glucose <=> Amylose. ADP-glucose + Amylose <=> ADP + Amylose (R02421, EC 2.4.1.21). Catalysed by starch synthase: glgA (BADSM9389_02720).
(3) Amylose <=> Starch (R02110, EC 2.4.1.18). Catalysed by 1,4-alpha-glucan branching enzyme: BADSM9389_02690.
(4) Starch <=> Maltodextrin. Reaction R11261.
(5) Maltodextrin <=> 1-alpha-D-[(1->4)-alpha-D-Glucosyl](n-1)-alpha-D-glucopyranoside. Reaction R01824.
(6) 1-alpha-D-[(1->4)-alpha-D-Glucosyl](n-1)-alpha-D-glucopyranoside <=> alpha,alpha-Trehalose. Reaction R11256.

## C10-C20 isoprenoid biosynthesis, bacteria (module M00364, partly present)
(1) Dimethylallyl diphosphate + Isopentenyl diphosphate <=> Geranyl diphosphate. Dimethylallyl diphosphate + Isopentenyl diphosphate <=> Diphosphate + Geranyl diphosphate (R01658, EC 2.5.1.1). Catalysed by farnesyl diphosphate synthase: BADSM9389_32230.
(2) Geranyl diphosphate + Isopentenyl diphosphate <=> trans,trans-Farnesyl diphosphate. Geranyl diphosphate + Isopentenyl diphosphate <=> Diphosphate + trans,trans-Farnesyl diphosphate (R02003, EC 2.5.1.10). Catalysed by farnesyl diphosphate synthase: BADSM9389_32230.
(3) trans,trans-Farnesyl diphosphate + Isopentenyl diphosphate <=> Geranylgeranyl diphosphate. Reaction R02061.

## dTDP-L-Rha biosynthesis, Glc-1P => dTDP-L-Rha (module M00793, partly present)
(1) D-Glucose 1-phosphate <=> dTDP-glucose. dTTP + D-Glucose 1-phosphate <=> Diphosphate + dTDP-glucose (R02328, EC 2.7.7.24). Catalysed by glucose-1-phosphate thymidylyltransferase: rfbA (BADSM9389_15070).
(2) dTDP-glucose <=> dTDP-4-oxo-6-deoxy-D-glucose. dTDP-glucose <=> dTDP-4-oxo-6-deoxy-D-glucose + H2O (R06513, EC 4.2.1.46). Catalysed by dTDP-glucose 4,6-dehydratase: rfbB (BADSM9389_15060).
(3) dTDP-4-oxo-6-deoxy-D-glucose <=> dTDP-4-dehydro-beta-L-rhamnose. Reaction R06514.
(4) dTDP-4-dehydro-beta-L-rhamnose <=> dTDP-L-rhamnose. Reaction R02777.

## Further reactions
3-Oxo-OPC8-CoA <=> OPC6-CoA. OPC6-CoA + Acetyl-CoA <=> CoA + 3-Oxo-OPC8-CoA (R07891, EC 2.3.1.16). Catalysed by acetyl-CoA acyltransferase: fadI (BADSM9389_12120), BADSM9389_39560.
3-Oxo-OPC6-CoA <=> OPC4-CoA. OPC4-CoA + Acetyl-CoA <=> CoA + 3-Oxo-OPC6-CoA (R07895, EC 2.3.1.16). Catalysed by acetyl-CoA acyltransferase: fadI, BADSM9389_39560.
3-Oxo-OPC4-CoA <=> (+)-7-Isojasmonic acid CoA. (+)-7-Isojasmonic acid CoA + Acetyl-CoA <=> CoA + 3-Oxo-OPC4-CoA (R07899, EC 2.3.1.16). Catalysed by acetyl-CoA acyltransferase: fadI, BADSM9389_39560.
Acetyl-CoA <=> Acetoacetyl-CoA. 2 Acetyl-CoA <=> CoA + Acetoacetyl-CoA (R00238, EC 2.3.1.16, 2.3.1.9). Catalysed by acetyl-CoA C-acetyltransferase: BADSM9389_08280; acetyl-CoA acyltransferase: fadI, BADSM9389_39560.
trans-Anhydromevalonate 5-phosphate <=> Isopentenyl phosphate. trans-Anhydromevalonate 5-phosphate <=> Isopentenyl phosphate + CO2 (R12895, EC 4.1.1.126). Catalysed by flavin prenyltransferase: BADSM9389_12350.
2-Phosphoglycolate <=> Glycolate. 2-Phosphoglycolate + H2O <=> Glycolate + Orthophosphate (R01334, EC 3.1.3.18). Catalysed by phosphoglycolate phosphatase: BADSM9389_03120.
Hydrogen peroxide <=> Oxygen. 2 Hydrogen peroxide <=> Oxygen + 2 H2O (R00009, EC 1.11.1.6). Catalysed by catalase: BADSM9389_24560.
Glycine <=> L-Serine. 5,10-Methylenetetrahydrofolate + Glycine + H2O <=> Tetrahydrofolate + L-Serine (R00945, EC 2.1.2.1). Catalysed by glycine hydroxymethyltransferase: BADSM9389_10600.
Hydroxypyruvate <=> D-Glycerate. D-Glycerate + NAD+ <=> Hydroxypyruvate + NADH + H+ (R01388, EC 1.1.1.81). Catalysed by glyoxylate/hydroxypyruvate/2-ketogluconate reductase: ghrB (BADSM9389_01910); glyoxylate/hydroxypyruvate reductase: BADSM9389_26460.
Hydroxypyruvate <=> D-Glycerate. D-Glycerate + NADP+ <=> Hydroxypyruvate + NADPH + H+ (R01392, EC 1.1.1.79, 1.1.1.81). Catalysed by glyoxylate/hydroxypyruvate/2-ketogluconate reductase: ghrB; glyoxylate/hydroxypyruvate reductase: BADSM9389_26460.
Glycine <=> Ammonia. Glycine + Tetrahydrofolate + NAD+ <=> 5,10-Methylenetetrahydrofolate + Ammonia + CO2 + NADH + H+ (R01221, EC 1.4.1.27). Catalysed by glycine cleavage system P protein (glycine dehydrogenase): BADSM9389_07450; dihydrolipoyl dehydrogenase: lpdA (BADSM9389_34300); glycine cleavage system T protein (aminomethyltransferase): gcvT (BADSM9389_07430); glycine cleavage system H protein: BADSM9389_07440.
D-Fructose 6-phosphate <=> D-Mannose 6-phosphate. D-Mannose 6-phosphate <=> D-Fructose 6-phosphate (R00772, EC 5.3.1.8). Catalysed by mannose-6-phosphate isomerase: BADSM9389_22770.
D-Mannose 6-phosphate <=> D-Mannose 1-phosphate (R01818, EC 5.4.2.8). Catalysed by phosphomannomutase: BADSM9389_14870, BADSM9389_15040.
D-Mannose 1-phosphate <=> GDP-mannose. GTP + D-Mannose 1-phosphate <=> Diphosphate + GDP-mannose (R00885, EC 2.7.7.13). Catalysed by mannose-1-phosphate guanylyltransferase: BADSM9389_14860, BADSM9389_15020.
Indoleglycerol phosphate <=> Indole. Indoleglycerol phosphate <=> Indole + D-Glyceraldehyde 3-phosphate (R02340, EC 4.2.1.20). Catalysed by tryptophan synthase alpha chain: BADSM9389_20040; tryptophan synthase beta chain: trpB.
L-Methionine <=> S-Adenosyl-L-methionine. Orthophosphate + Diphosphate + S-Adenosyl-L-methionine <=> ATP + L-Methionine + H2O (R00177, EC 2.5.1.6). Catalysed by S-adenosylmethionine synthetase: BADSM9389_07080, metK (BADSM9389_09770).
Prephenate <=> L-Arogenate. Oxaloacetate + L-Arogenate <=> L-Aspartate + Prephenate (R01731, EC 2.6.1.57). Catalysed by aromatic-amino-acid transaminase: BADSM9389_38730.
L-Arogenate <=> L-Phenylalanine. L-Arogenate <=> L-Phenylalanine + H2O + CO2 (R00691, EC 4.2.1.51). Catalysed by chorismate mutase / prephenate dehydratase: BADSM9389_10120.
3-Dehydroshikimate <=> 3,4-Dihydroxybenzoate. 3-Dehydroshikimate <=> 3,4-Dihydroxybenzoate + H2O (R01627, EC 4.2.1.118). Catalysed by 3-dehydroshikimate dehydratase: BADSM9389_37830.
L-Lysine <=> Cadaverine. L-Lysine <=> Cadaverine + CO2 (R00462, EC 4.1.1.18). Catalysed by lysine decarboxylase: BADSM9389_33690.
L-Glutamate + L-Cysteine => gamma-L-Glutamyl-L-cysteine. ATP + L-Glutamate + L-Cysteine <=> ADP + Orthophosphate + gamma-L-Glutamyl-L-cysteine (R00894, EC 6.3.2.2). Catalysed by glutamate---cysteine ligase: gshA (BADSM9389_09550).
trans,trans-Farnesyl diphosphate <=> di-trans,poly-cis-Undecaprenyl diphosphate. trans,trans-Farnesyl diphosphate + 8 Isopentenyl diphosphate <=> di-trans,poly-cis-Undecaprenyl diphosphate + 8 Diphosphate (R06447, EC 2.5.1.31). Catalysed by undecaprenyl diphosphate synthase: BADSM9389_33810.
trans,trans-Farnesyl diphosphate <=> all-trans-Octaprenyl diphosphate. trans,trans-Farnesyl diphosphate + 5 Isopentenyl diphosphate <=> all-trans-Octaprenyl diphosphate + 5 Diphosphate (R09248, EC 2.5.1.90). Catalysed by octaprenyl-diphosphate synthase: BADSM9389_04850.
Acyl-carrier protein + Malonyl-CoA <=> Malonyl-[acyl-carrier protein]. Malonyl-CoA + Acyl-carrier protein <=> CoA + Malonyl-[acyl-carrier protein] (R01626, EC 2.3.1.39). Catalysed by [acyl-carrier-protein] S-malonyltransferase: fabD (BADSM9389_25650).
Acetyl-CoA <=> Malonyl-CoA. ATP + Acetyl-CoA + HCO3- <=> ADP + Orthophosphate + Malonyl-CoA (R00742, EC 6.4.1.2). Catalysed by acetyl-CoA carboxylase, biotin carboxylase subunit: accC (BADSM9389_04260); acetyl-CoA carboxylase carboxyl transferase subunit alpha: accA (BADSM9389_33700); acetyl-CoA carboxylase carboxyl transferase subunit beta: BADSM9389_12300; acetyl-CoA carboxylase biotin carboxyl carrier protein: BADSM9389_04270.
Acetate <=> Acetyl-CoA. ATP + Acetate + CoA <=> AMP + Diphosphate + Acetyl-CoA (R00235, EC 6.2.1.1). Catalysed by acetyl-CoA synthetase: BADSM9389_38520.
Propanoyl-CoA + Acetyl-CoA <=> 2-Methylacetoacetyl-CoA. Propanoyl-CoA + Acetyl-CoA <=> CoA + 2-Methylacetoacetyl-CoA (R00927, EC 2.3.1.16). Catalysed by acetyl-CoA acyltransferase: fadI, BADSM9389_39560.
cis-beta-D-Glucosyl-2-hydroxycinnamate <=> cis-2-Hydroxycinnamate. cis-beta-D-Glucosyl-2-hydroxycinnamate + H2O <=> cis-2-Hydroxycinnamate + D-Glucose (R04998, EC 3.2.1.21). Catalysed by beta-glucosidase: BADSM9389_28350.
Acetaldehyde <=> Acetate. Acetaldehyde + NADP+ + H2O <=> Acetate + NADPH + H+ (R00711, EC 1.2.1.-). Catalysed by aldehyde dehydrogenase: BADSM9389_01810.
Malonyl-CoA <=> Dodecanoyl-[acyl-carrier protein]. Malonyl-CoA + Acetyl-CoA <=> Dodecanoyl-[acyl-carrier protein] (R11671). Catalysed by 3-oxoacyl-[acyl-carrier protein] reductase: fabG (BADSM9389_25640), fabG (BADSM9389_26200); enoyl-[acyl-carrier protein] reductase I: fabI (BADSM9389_20400); [acyl-carrier-protein] S-malonyltransferase: fabD.
L-Aspartate <=> Oxaloacetate. L-Aspartate + 2-Oxoglutarate <=> Oxaloacetate + L-Glutamate (R00355, EC 2.6.1.1). Catalysed by aspartate aminotransferase: BADSM9389_27170.
Oxaloacetate <=> Phosphoenolpyruvate. ATP + Oxaloacetate <=> ADP + Phosphoenolpyruvate + CO2 (R00341, EC 4.1.1.49). Catalysed by phosphoenolpyruvate carboxykinase (ATP): pckA (BADSM9389_02960).
Pyruvate <=> Phosphoenolpyruvate. ATP + Pyruvate + H2O <=> AMP + Phosphoenolpyruvate + Orthophosphate (R00199, EC 2.7.9.2). Catalysed by pyruvate, water dikinase: BADSM9389_24200.
Pyruvate <=> Phosphoenolpyruvate. ATP + Pyruvate <=> ADP + Phosphoenolpyruvate (R00200, EC 2.7.1.40). Catalysed by pyruvate kinase: pyk (BADSM9389_17540), pykF (BADSM9389_23980).
Pyruvate <=> Acetyl-CoA. Pyruvate + CoA + NAD+ <=> Acetyl-CoA + CO2 + NADH + H+ (R00209, EC 1.2.1.104). Catalysed by pyruvate dehydrogenase E1 component: BADSM9389_34320; dihydrolipoyl dehydrogenase: lpdA; pyruvate dehydrogenase E2 component (dihydrolipoyllysine-residue acetyltransferase): aceF (BADSM9389_34310).
Pyruvate <=> Acetyl-CoA. 2 Reduced ferredoxin + Acetyl-CoA + CO2 + 2 H+ <=> 2 Oxidized ferredoxin + Pyruvate + CoA (R01196, EC 1.2.7.1). Catalysed by pyruvate-ferredoxin/flavodoxin oxidoreductase: BADSM9389_21770.
4-Coumarate <=> 4-Hydroxystyrene. 4-Coumarate <=> 4-Hydroxystyrene + CO2 (R02952, EC 4.1.1.102). Catalysed by flavin prenyltransferase: BADSM9389_12350.
Sinapyl alcohol <=> Syringyl lignin (R03919, EC 1.11.1.21). Catalysed by catalase-peroxidase: BADSM9389_40610.
Dopamine <=> 3,4-Dihydroxyphenylacetaldehyde. Dopamine + H2O + Oxygen <=> 3,4-Dihydroxyphenylacetaldehyde + Ammonia + Hydrogen peroxide (R04300, EC 1.4.3.21). Catalysed by primary-amine oxidase: tynA (BADSM9389_21340).
L-Tyrosine <=> 3-(4-Hydroxyphenyl)pyruvate. L-Tyrosine + 2-Oxoglutarate <=> 3-(4-Hydroxyphenyl)pyruvate + L-Glutamate (R00734, EC 2.6.1.1, 2.6.1.57, 2.6.1.9). Catalysed by aspartate aminotransferase: BADSM9389_27170; histidinol-phosphate aminotransferase: BADSM9389_15140; aromatic-amino-acid transaminase: BADSM9389_38730.
Coniferyl alcohol <=> Guaiacyl lignin (R02596, EC 1.11.1.21). Catalysed by catalase-peroxidase: BADSM9389_40610.
4-Coumaryl alcohol <=> p-Hydroxyphenyl lignin (R04007, EC 1.11.1.21). Catalysed by catalase-peroxidase: BADSM9389_40610.
Dimethylallyl diphosphate <=> tRNA containing 6-isopentenyladenosine. Dimethylallyl diphosphate + tRNA adenine <=> Diphosphate + tRNA containing 6-isopentenyladenosine (R01122, EC 2.5.1.75). Catalysed by tRNA dimethylallyltransferase: BADSM9389_37280.
Dimethylallyl diphosphate <=> 1-Hydroxy-2-methyl-2-butenyl 4-diphosphate. Dimethylallyl diphosphate + 2 Oxidized ferredoxin + H2O <=> 1-Hydroxy-2-methyl-2-butenyl 4-diphosphate + 2 Reduced ferredoxin + 2 H+ (R08210, EC 1.17.7.4). Catalysed by 4-hydroxy-3-methylbut-2-en-1-yl diphosphate reductase: BADSM9389_06380.
Menaquinone <=> Menaquinol. Menaquinone + H+ + NADH <=> Menaquinol + NAD+ (R02964, EC 1.6.5.2). Catalysed by NAD(P)H dehydrogenase (quinone): BADSM9389_26760; NAD(P)H dehydrogenase (quinone): BADSM9389_37030.
Isochorismate <=> (2S,3S)-2,3-Dihydro-2,3-dihydroxybenzoate. Isochorismate + H2O <=> (2S,3S)-2,3-Dihydro-2,3-dihydroxybenzoate + Pyruvate (R03037, EC 3.3.2.1). Catalysed by bifunctional isochorismate lyase / aryl carrier protein: BADSM9389_30890.
(2S,3S)-2,3-Dihydro-2,3-dihydroxybenzoate <=> 2,3-Dihydroxybenzoate. (2S,3S)-2,3-Dihydro-2,3-dihydroxybenzoate + NAD+ <=> 2,3-Dihydroxybenzoate + NADH + H+ (R01505, EC 1.3.1.28). Catalysed by 2,3-dihydro-2,3-dihydroxybenzoate dehydrogenase: BADSM9389_30880.
2,3-Dihydroxybenzoate <=> Enterochelin. 6 ATP + 3 2,3-Dihydroxybenzoate + 3 L-Serine <=> Enterochelin + 6 AMP + 6 Diphosphate (R07644, EC 6.3.2.14). Catalysed by bifunctional isochorismate lyase / aryl carrier protein: BADSM9389_30890; enterobactin synthetase component D / holo-[acyl-carrier protein] synthase: BADSM9389_31010; 2,3-dihydroxybenzoate---[aryl-carrier protein] ligase: BADSM9389_30900; L-serine---[L-seryl-carrier protein] ligase: BADSM9389_30970.
Phylloquinol <=> Phylloquinone. Phylloquinone + NADH + H+ <=> Phylloquinol + NAD+ (R03816, EC 1.6.5.2). Catalysed by NAD(P)H dehydrogenase (quinone): BADSM9389_26760; NAD(P)H dehydrogenase (quinone): BADSM9389_37030.
L-Valine <=> 3-Methyl-2-oxobutanoic acid. L-Valine + Pyruvate <=> 3-Methyl-2-oxobutanoic acid + L-Alanine (R01215, EC 2.6.1.66). Catalysed by valine--pyruvate aminotransferase: BADSM9389_01310; alanine-synthesizing transaminase: BADSM9389_12540.
2-Oxoglutarate <=> Succinyl-CoA. 2-Oxoglutarate + CoA + NAD+ <=> Succinyl-CoA + CO2 + NADH + H+ (R08549, EC 1.2.1.105). Catalysed by 2-oxoglutarate dehydrogenase E1 component: sucA (BADSM9389_12810); dihydrolipoyl dehydrogenase: lpdA; 2-oxoglutarate dehydrogenase E2 component (dihydrolipoamide succinyltransferase): BADSM9389_12820.
L-Glutamate <=> 2-Oxoglutarate. 2 L-Glutamate + NADP+ <=> L-Glutamine + 2-Oxoglutarate + NADPH + H+ (R00114, EC 1.4.1.13). Catalysed by glutamate synthase (NADPH) large chain: BADSM9389_04610; glutamate synthase (NADPH) small chain: BADSM9389_04600.
L-Glutamate <=> L-Glutamyl 5-phosphate. ATP + L-Glutamate <=> ADP + L-Glutamyl 5-phosphate (R00239, EC 2.7.2.11). Catalysed by glutamate 5-kinase: BADSM9389_32880.
L-Glutamate <=> N-Acetyl-L-glutamate. Acetyl-CoA + L-Glutamate <=> CoA + N-Acetyl-L-glutamate (R00259, EC 2.3.1.1). Catalysed by amino-acid N-acetyltransferase: BADSM9389_08710.
N-Acetyl-L-glutamate <=> N-Acetyl-L-glutamate 5-phosphate. ATP + N-Acetyl-L-glutamate <=> ADP + N-Acetyl-L-glutamate 5-phosphate (R02649, EC 2.7.2.8). Catalysed by acetylglutamate kinase: argB (BADSM9389_40460).
L-Glutamate + L-Aspartate 4-semialdehyde <=> 2-Oxoglutarate + L-2,4-Diaminobutanoate (R06977, EC 2.6.1.76). Catalysed by diaminobutyrate-2-oxoglutarate transaminase: BADSM9389_21700.
Links L-2,4-Diaminobutanoate and 1,3-Diaminopropane. L-2,4-Diaminobutanoate <=> 1,3-Diaminopropane + CO2 (R07650, EC 4.1.1.86). Catalysed by L-2,4-diaminobutyrate decarboxylase: BADSM9389_21690.
Uroporphyrinogen I <=> Coproporphyrinogen I. Uroporphyrinogen I <=> Coproporphyrinogen I + 4 CO2 (R04972, EC 4.1.1.37). Catalysed by uroporphyrinogen decarboxylase: BADSM9389_39150.
Heme <=> Heme O. Heme + H2O + trans,trans-Farnesyl diphosphate <=> Heme O + Diphosphate (R07411, EC 2.5.1.141). Catalysed by heme o synthase: BADSM9389_32160.
3-Phospho-D-glycerate <=> 3-Phospho-D-glyceroyl phosphate. ATP + 3-Phospho-D-glycerate <=> ADP + 3-Phospho-D-glyceroyl phosphate (R01512, EC 2.7.2.3). Catalysed by phosphoglycerate kinase: BADSM9389_07230.
3-Phospho-D-glycerate <=> 3-Phosphonooxypyruvate. 3-Phospho-D-glycerate + NAD+ <=> 3-Phosphonooxypyruvate + NADH + H+ (R01513, EC 1.1.1.95). Catalysed by D-3-phosphoglycerate dehydrogenase / 2-oxoglutarate reductase: BADSM9389_07350.
L-Serine <=> Pyruvate. L-Serine <=> Pyruvate + Ammonia (R00220, EC 4.3.1.17, 4.3.1.19). Catalysed by L-serine dehydratase: BADSM9389_08880, BADSM9389_18010; threonine dehydratase: tdcB (BADSM9389_07260), BADSM9389_15860, ilvA (BADSM9389_40210).
L-Serine <=> O-Phospho-L-serine. O-Phospho-L-serine + H2O <=> L-Serine + Orthophosphate (R00582, EC 3.1.3.3). Catalysed by phosphoserine phosphatase: BADSM9389_06030.
O-Phospho-L-serine <=> 3-Phosphonooxypyruvate. O-Phospho-L-serine + 2-Oxoglutarate <=> 3-Phosphonooxypyruvate + L-Glutamate (R04173, EC 2.6.1.52). Catalysed by phosphoserine aminotransferase: BADSM9389_27380.
L-Cystathionine <=> L-Homocysteine. L-Cystathionine + H2O <=> L-Homocysteine + Ammonia + Pyruvate (R01286, EC 4.4.1.13). Catalysed by cysteine-S-conjugate beta-lyase: BADSM9389_34970; cysteine-S-conjugate beta-lyase: BADSM9389_17350, BADSM9389_22820, BADSM9389_30200.
L-Homocysteine <=> L-Methionine. 5-Methyltetrahydrofolate + L-Homocysteine <=> Tetrahydrofolate + L-Methionine (R00946, EC 2.1.1.13). Catalysed by 5-methyltetrahydrofolate--homocysteine methyltransferase: BADSM9389_38990.
2-(2'-Methylthio)ethylmalic acid <=> 3-(2'-Methylthio)ethylmalic acid (R08620, EC 4.2.1.170). Catalysed by 3-isopropylmalate/(R)-2-methylmalate dehydratase large subunit: BADSM9389_34750.
2-Oxo-5-methylthiopentanoic acid <=> Homomethionine. 2-Oxo-5-methylthiopentanoic acid + L-Amino acid <=> Homomethionine + 2-Oxo acid (R08622, EC 2.6.1.-). Catalysed by branched-chain amino acid aminotransferase: BADSM9389_40230.
L-Homocysteine <=> L-Methionine. 5-Methyltetrahydropteroyltri-L-glutamate + L-Homocysteine <=> Tetrahydropteroyltri-L-glutamate + L-Methionine (R04405, EC 2.1.1.14). Catalysed by 5-methyltetrahydropteroyltriglutamate--homocysteine methyltransferase: BADSM9389_15880, BADSM9389_39740.
D-Glycerate <=> 2-Phospho-D-glycerate. D-Glycerate + ATP <=> 2-Phospho-D-glycerate + ADP (R08572, EC 2.7.1.165). Catalysed by glycerate 2-kinase: BADSM9389_08990, BADSM9389_31220, BADSM9389_36230; glycerate 2-kinase: BADSM9389_30440.
2-Phospho-D-glycerate <=> Phosphoenolpyruvate. 2-Phospho-D-glycerate <=> Phosphoenolpyruvate + H2O (R00658, EC 4.2.1.11). Catalysed by enolase 1/2/3: BADSM9389_09080.
2-Phospho-D-glycerate <=> 3-Phospho-D-glycerate (R01518, EC 5.4.2.11, 5.4.2.12). Catalysed by 2,3-bisphosphoglycerate-dependent phosphoglycerate mutase: BADSM9389_13110; 2,3-bisphosphoglycerate-independent phosphoglycerate mutase: BADSM9389_40950; 2,3-bisphosphoglycerate-dependent phosphoglycerate mutase: BADSM9389_06100.
Ammonia <=> Carbamoyl phosphate. ATP + Ammonia + HCO3- <=> ADP + Carbamoyl phosphate + H2O (R00150, EC 2.7.2.2). Catalysed by carbamate kinase: BADSM9389_30500, BADSM9389_31150.
Ammonia <=> L-Glutamine. L-Glutamine + H2O <=> L-Glutamate + Ammonia (R00256, EC 6.3.5.5). Catalysed by carbamoyl-phosphate synthase large subunit: carB; carbamoyl-phosphate synthase small subunit: BADSM9389_06630.
L-Proline <=> (S)-1-Pyrroline-5-carboxylate. L-Proline + NAD+ <=> (S)-1-Pyrroline-5-carboxylate + NADH + H+ (R01248, EC 1.5.1.2). Catalysed by pyrroline-5-carboxylate reductase: BADSM9389_32670.
L-Proline <=> (S)-1-Pyrroline-5-carboxylate. L-Proline + NADP+ <=> (S)-1-Pyrroline-5-carboxylate + NADPH + H+ (R01251, EC 1.5.1.2). Catalysed by pyrroline-5-carboxylate reductase: BADSM9389_32670.
L-Proline <=> (S)-1-Pyrroline-5-carboxylate. L-Proline + Quinone <=> (S)-1-Pyrroline-5-carboxylate + Hydroquinone (R01253, EC 1.5.5.2). Catalysed by RHH-type transcriptional regulator, proline utilization regulon repressor / proline dehydrogenase / delta 1-pyrroline-5-carboxylate dehydrogenase: putA (BADSM9389_26640).
ATP + Glycerol <=> ADP + sn-Glycerol 3-phosphate (R00847, EC 2.7.1.30). Catalysed by glycerol kinase: BADSM9389_21880, BADSM9389_40760.
Links Glycerol and Glycerone. Glycerol + NAD+ <=> Glycerone + NADH + H+ (R01034, EC 1.1.1.6). Catalysed by glycerol dehydrogenase: BADSM9389_40600.
Phosphatidate <=> CDP-diacylglycerol. CDP-diacylglycerol + H2O <=> CMP + Phosphatidate (R01797, EC 3.6.1.26). Catalysed by CDP-diacylglycerol pyrophosphatase: BADSM9389_40820.
CDP-diacylglycerol <=> Phosphatidylserine. CDP-diacylglycerol + L-Serine <=> CMP + Phosphatidylserine (R01800, EC 2.7.8.8). Catalysed by CDP-diacylglycerol---serine O-phosphatidyltransferase: BADSM9389_10250.
Phosphatidylserine <=> Phosphatidylethanolamine. Phosphatidylserine <=> Phosphatidylethanolamine + CO2 (R02055, EC 4.1.1.65). Catalysed by phosphatidylserine decarboxylase: BADSM9389_37390.
Phosphatidate <=> CDP-diacylglycerol. CTP + Phosphatidate <=> Diphosphate + CDP-diacylglycerol (R01799, EC 2.7.7.41). Catalysed by phosphatidate cytidylyltransferase: BADSM9389_33800.
Phosphatidate <=> 1-Acyl-sn-glycerol 3-phosphate. Phosphatidate + CoA <=> 1-Acyl-sn-glycerol 3-phosphate + Acyl-CoA (R02241, EC 2.3.1.51). Catalysed by 1-acyl-sn-glycerol-3-phosphate acyltransferase: BADSM9389_35050.
1,2-Diacyl-sn-glycerol <=> Phosphatidate. ATP + 1,2-Diacyl-sn-glycerol <=> ADP + Phosphatidate (R02240, EC 2.7.1.107). Catalysed by diacylglycerol kinase (ATP): BADSM9389_38840.
Phosphatidylcholine <=> (9Z,12Z,15Z)-Octadecatrienoic acid. Phosphatidylcholine + H2O <=> 1-Acyl-sn-glycero-3-phosphocholine + (9Z,12Z,15Z)-Octadecatrienoic acid (R07859, EC 3.1.1.4). Catalysed by phospholipase A1/A2: BADSM9389_39820.
Phosphatidylcholine <=> (9Z,12Z,15Z)-Octadecatrienoic acid. Phosphatidylcholine + H2O <=> 2-Acyl-sn-glycero-3-phosphocholine + (9Z,12Z,15Z)-Octadecatrienoic acid (R07860, EC 3.1.1.32). Catalysed by phospholipase A1/A2: BADSM9389_39820.
ADP <=> ATP. ATP + NDP <=> ADP + Nucleoside triphosphate (R00331, EC 2.7.4.6). Catalysed by nucleoside-diphosphate kinase: BADSM9389_10870.
L-Glutamate 5-semialdehyde <=> L-Glutamyl 5-phosphate. L-Glutamate 5-semialdehyde + Orthophosphate + NADP+ <=> L-Glutamyl 5-phosphate + NADPH + H+ (R03313, EC 1.2.1.41). Catalysed by glutamate-5-semialdehyde dehydrogenase: proA (BADSM9389_32870).
